lane821s003040_bin.1.o (franciscozorrilla/soil_auxo): genome-scale metabolic model of an organism or community that the file does not name
File lane821s003040_bin.1.o.xml in the GitHub repository franciscozorrilla/soil_auxo.
Description: This model was built with CarveMe version 1.5.1

The model has 1256 reactions, 915 metabolites and 596 genes. Metabolites by compartment: cytosol 632, extracellular space 168, periplasm 115.
The model file names no subsystems; reactions are grouped by the subsystem or pathway that their identifiers have in BiGG, VMH, KEGG or MetaCyc, so a group may be only a fragment of its pathway.

Subsystems (reactions, genes):
- Exchange and demand reactions: 167, 0
- Transport: 114, 85
- Alternate Carbon Metabolism: 90, 55
- Nucleotide Salvage Pathway: 87, 42
- Cofactor and Prosthetic Group Biosynthesis: 77, 60
- Transport, Inner Membrane: 72, 49
- Transport, Outer Membrane Porin: 59, 1
- Glycerophospholipid metabolism: 37, 8
- Membrane Lipid Metabolism: 32, 15
- Arginine and proline metabolism: 27, 31
- Cell Envelope Biosynthesis: 26, 19
- Transport, extracellular: 23, 20
- Amino acids and related molecules: 21, 17
- Tyrosine, Tryptophan, and Phenylalanine Metabolism: 20, 21
- Methionine Metabolism: 18, 11
- Inorganic Ion Transport and Metabolism: 17, 9
- Murein Recycling: 16, 15
- Valine, leucine, and isoleucine metabolism: 16, 15
- Glycolysis / Gluconeogenesis: 14, 22
- Glycine and Serine Metabolism: 12, 12
- Lipids: 12, 15
- Purine and Pyrimidine Biosynthesis: 12, 11
- Transport, Outer Membrane: 11, 1
- Cysteine Metabolism: 11, 12
- Carbohydrates and related molecules: 11, 9
- Pentose phosphate pathway: 11, 11
- Murein Biosynthesis: 11, 6
- Nucleotides and nucleic acids: 10, 2
- Nitrogen metabolism: 10, 3
- Citric Acid Cycle: 10, 13
- Threonine and Lysine Metabolism: 10, 11
- Folate Metabolism: 9, 8
- Amino Acid Metabolism: 9, 1
- Pyruvate metabolism: 8, 7
- Alanine and Aspartate Metabolism: 6, 7
- Histidine metabolism: 6, 6
- Valine, leucine and isoleucine degradation: 6, 8
- Fatty Acid Degradation: 5, 5
- Lysine metabolism: 5, 1
- Starch and sucrose metabolism: 5, 2
- Nucleotide Metabolism: 4, 3
- Aromatic Compound degradation: 4, 1
- Butanoate metabolism: 4, 4
- Secondary transporters: 4, 2
- Membrane bioenergetics: 4, 3
- Pyrimidine metabolism: 4, 3
- Phosphate and sulfur: 4, 1
- Xylan Metabolism: 4, 1
- Glutamate metabolism: 4, 5
- Propanoate metabolism: 3, 2
- Glycerolipid metabolism: 3, 4
- ATP-driven transport: 3, 9
- Fatty acid activation: 3, 1
- Glyoxylate Metabolism: 3, 2
- Central Metabolism: 3, 5
- Fatty acid synthesis: 3, 6
- Cofactor and Prosthetic Group Metabolism: 3, 3
- Fatty Acid Metabolism: 2, 0
- 1 2 Propanediol Catabolism: 2, 1
- Redox Metabolism: 2, 1
- Lysine degradation: 2, 0
- Purine metabolism: 2, 2
- ROS Detoxification: 2, 5
- Folate biosynthesis: 2, 2
- Riboflavin metabolism: 2, 3
- Fructose and mannose metabolism: 2, 3
- Sulfur metabolism: 2, 0
- Glucan Metabolism: 2, 2
- Glyoxylate and dicarboxylate metabolism: 2, 1
- Methylglyoxal Metabolism: 2, 2
- Anaplerotic Reactions: 2, 3
- Biomass and maintenance functions: 2, 2
- Oxidative Phosphorylation: 2, 7
- PHAs Metabolism: 2, 0
- Thiamine metabolism: 2, 1
- Benzoate degradation: 1, 1
- Urea cycle and metabolism of amino groups: 1, 0
- Alternate Carbon, Butanediol Metabolism: 1, 2
- Phenylalanine, tyrosine and tryptophan biosynthesis: 1, 2
- Alternate Carbon and Nitrogen source, Amines and Polyamines Metabolism: 1, 0
- Phenylacetyl-CoA pathway: 1, 1
- Alternate Carbon, Ascorbate and Aldarate Metabolism: 1, 0
- Alternate Carbon and Nitrogen source, D Amino acids Metabolism: 1, 0
- Energy Metabolism: 1, 3
- Coenzymes and prosthetic groups: 1, 1
- Methane metabolism: 1, 0
- Iron uptake and metabolism: 1, 0
- Galactose metabolism: 1, 1
- Glycine, serine and threonine metabolism: 1, 1
- One carbon pool by folate: 1, 1
- Calvin cycle/Pentose phosphate pathway: 1, 0
- Glutathione metabolism: 1, 1
- Fatty acid elongation: 1, 5
- Laminarine Metabolism: 1, 1
- PEP-dependent transporter: 1, 0
- Inositol phosphate metabolism: 1, 0
- Inositol Metabolism: 1, 1
- Nicotinate and nicotinamide metabolism: 1, 1
- Channel-type facilitator: 1, 0
- TCA cycle: 1, 1
- Phenylalanine metabolism: 1, 0
- NAD Metabolism: 1, 2
- Vitamins and Cofactor Biosynthesis: 1, 1
- Raffinose Metabolism: 1, 0
- Pentose and glucuronate interconversions: 1, 1
- Alanine, aspartate and glutamate metabolism: 1, 1
- Oxidoreduction of electron transfer metabolites: 1, 1
- Transport of unknown mechanism: 1, 0
- Tryptophan metabolism: 1, 1
- Aminosugar metabolism: 1, 1
- Transport, ABC system: 1, 0
- Reactions with no subsystem: 1, 0

Biomass reaction Biomass reaction: 0.000223 10-Formyltetrahydrofolate + 0.513689 L-Alanine + 0.000223 S-Adenosyl-L-methionine + 0.295792 L-Arginine + 0.241055 L-Asparagine + 0.241055 L-Aspartate + 54.1248 ATP + 0.005205 Calcium + 0.005205 Chloride + 0.000576 Coenzyme A + 0.0001 Co2+ + 0.133508 CTP + 0.000709 Copper + 0.09158 L-Cysteine + 0.026166 DATP + 0.027017 DCTP + 0.027017 DGTP + 0.026166 DTTP + 0.000223 Flavin adenine dinucleotide oxidized + 0.006715 Fe2+ + 0.007808 Iron (Fe3+) + 0.26316 L-Glutamine + 0.26316 L-Glutamate + 0.612638 Glycine + 0.215096 GTP + 48.6015 H2O + 0.094738 L-Histidine + 0.290529 L-Isoleucine + 0.195193 Potassium + 0.450531 L-Leucine + 0.343161 L-Lysine + 0.153686 L-Methionine + 0.008675 Magnesium + 0.000223 5,10-Methylenetetrahydrofolate + 0.000691 Manganese + 0.0001 Menaquinol 8 + 0.001831 Nicotinamide adenine dinucleotide + 0.000447 Nicotinamide adenine dinucleotide phosphate + 0.185265 L-Phenylalanine + 0.221055 L-Proline + 0.000223 Pyridoxal 5'-phosphate + 0.000223 Riboflavin C17H20N4O6 + 0.215792 L-Serine + 0.004338 Sulfate + 0.000223 5,6,7,8-Tetrahydrofolate + 0.000223 Thiamine diphosphate + 0.253687 L-Threonine + 0.056843 L-Tryptophan + 0.137896 L-Tyrosine + 0.1 Undecaprenyl-diphospho-N-acetylmuramoyl-(N-acetylglucosamine)-L-ala-D-glu-meso-2,6-diaminopimeloyl-D-ala-D-ala + 0.144104 UTP + 0.423162 L-Valine + 0.000341 Zinc => 53.95 ADP + 53.95 H+ + 53.9457 Phosphate + 0.773903 Diphosphate